One subsystem of 28088.5 (emmamglass/ProbioticsAndWomensHealth), a genome-scale metabolic model of Legionella wadsworthii: 9 reactions and 10 genes.
The model file names no subsystems; reactions are grouped by the subsystem or pathway that their identifiers have in BiGG, VMH, KEGG or MetaCyc, so a group may be only a fragment of its pathway.
The model names genes by KEGG entries, such as lcj:NCTC11976_01070. These are probably homologs, not this organism's own genes.

1. NAD-dependent threonine 4-phosphate dehydrogenase, EC 1.1.1.262
   4-(Phosphonooxy)-threonine + NAD <=> 2-Amino-3-oxo-4-phosphonooxybutyrate + NADH + H+  (cytosol)
   Genes: lcj:NCTC11976_01070 or rhj:HZY79_12550

2. rxn05116
   H+ + 2-Amino-3-oxo-4-phosphonooxybutyrate => CO2 + 3-Amino-2-oxopropyl phosphate  (cytosol)
   Genes: lcj:NCTC11976_01070 or rhj:HZY79_12550

3. pyridoxine 5'-phosphate synthase, EC 2.6.99.2
   3-Amino-2-oxopropyl phosphate + 1-deoxy-D-xylulose5-phosphate => Pyridoxine phosphate + 2 H2O + Phosphate + H+  (cytosol)
   Genes: lcj:NCTC11976_02714 or ctt:CtCNB1_0984

4. 1.4.3.5 (Plastidal)
   O2 + Pyridoxine phosphate => Pyridoxal phosphate + H2O2  (cytosol)
   Genes: lpp:plpp0084 or lfa:LFA_3316 or lcj:NCTC11976_00210 or lcd:clem_12380

5. 4-phospho-D-erythronate:NAD+ 2-oxidoreductase, EC 1.1.1.290
   4-Phosphoerythronate + NAD <=> 2-Oxo-3-hydroxy-4-phosphobutanoate + NADH + H+  (cytosol)
   Genes: lcj:NCTC11976_01656

6. O-Phospho-4-hydroxy-L-threonine:2-oxoglutarate aminotransferase, EC 2.6.1.52
   4-(Phosphonooxy)-threonine + 2-Oxoglutarate <=> L-Glutamate + 2-Oxo-3-hydroxy-4-phosphobutanoate  (cytosol)
   Genes: lcj:NCTC11976_02417

7. 1.4.3.5 (Plastidal)
   Pyridoxamine phosphate + H2O + O2 => NH3 + Pyridoxal phosphate + H2O2  (cytosol)
   Genes: lpp:plpp0084 or lfa:LFA_3316 or lcj:NCTC11976_00210 or lcd:clem_12380

8. Pyridoxine:oxygen oxidoreductase (deaminating), EC 1.1.3.12, 1.4.3.5
   Pyridoxol + O2 => Pyridoxal + H2O2  (cytosol)
   Genes: lpp:plpp0084 or lfa:LFA_3316 or lcj:NCTC11976_00210 or lcd:clem_12380

9. Pyridoxamine:oxygen oxidoreductase (deaminating), EC 1.4.3.5
   PM + H2O + O2 => NH3 + H2O2 + Pyridoxal  (cytosol)
   Genes: lpp:plpp0084 or lfa:LFA_3316 or lcj:NCTC11976_00210 or lcd:clem_12380

Genes: lcj:NCTC11976_02714, ctt:CtCNB1_0984, lcj:NCTC11976_01070, rhj:HZY79_12550, lcj:NCTC11976_01656, lpp:plpp0084, lfa:LFA_3316, lcj:NCTC11976_00210, lcd:clem_12380, lcj:NCTC11976_02417

Subsystem: Vitamin B6 metabolism